One subsystem of AGORA2 Proteus mirabilis HI4320, a genome-scale metabolic model of Proteus mirabilis HI4320, version 2.01: 10 reactions and 13 genes.
Reactions are grouped by the subsystem they have in other AGORA2 strains.

- S-Alkyl-L-cysteine S-oxide <-> 2-aminoacrylic acid + Alkyl sulfenate in the cytoplasm. S-Alkyl-L-cysteine S-oxide alkyl-sulfenate-lyase, encoded by metC [PMI_RS03085] or metC [WP_004245190.1] or metC [PMI_RS00135] or metC [WP_004244491.1].
- Menaquinol 8 + Phosphoadenosine phosphosulfate -> 2 H+ + Menaquinone 8 + adenosine 3,5-bismonophosphate(4-) + Sulfite in the cytoplasm. Adenosine phosphosulfate reductase (Menaquinol) (EC 1.8.4.8), encoded by 529507.6.2195_12.peg.
- 5 H+ + 3 NADPH + Sulfite -> 3 H2O + Hydrogen sulfide + 3 NADP+ in the cytoplasm. sulfite reductase (NADPH2) (EC 1.8.1.2), encoded by 529507.6.2196_14.peg or 529507.6.2197_15.peg.
- hydrogen cyanide + thiosulfate(2-) <-> H+ + Sulfite + thiocyanate in the cytoplasm. Thiosulfate Sulfurtransferase (EC 2.8.1.1), encoded by glpE [PMI_RS14470].
- 2 Aryl thiol + Hydroperoxide <-> H2O + alcohol + Oxidized thiol-containing reductant (R-S-S-R) in the cytoplasm. thiol-containing-reductant:hydroperoxide oxidoreductase, encoded by PMI_RS00350 [WP_004247207.1] or bcp [WP_004243417.1] or PMI_RS14450 [WP_004246759.1].
- Acetoacetate + Coenzyme M + NADP+ <-> CO2 + NADPH + 2-(2-Oxopropylthio)ethanesulfonate in the cytoplasm. 2-mercaptoethanesulfonate,acetoacetate:NADP+ oxidoreductase, encoded by trxB [WP_004247618.1].
- H2O + S-Methyl-3-phospho-1-thio-D-glycerate <-> H+ + S-Methyl-1-thio-D-glycerate + phosphate in the cytoplasm. S-Methyl-3-phospho-1-thio-D-glycerate phosphohydrolase, encoded by PMI_RS14995 or PMI_RS14995 [WP_004249859.1].
- ATP + GTP + H2O + sulfate -> 5-adenylyl sulfate(2-) + GDP + phosphate + Diphosphate in the cytoplasm. Sulfate adenyltransferase (EC 2.7.7.4), encoded by (cysD [PMI_RS11065] or cysD [WP_004244356.1]) and cysN [PMI_RS11060].
- H2O + Phosphoadenosine phosphosulfate + Reduced thioredoxin -> AMP + 2 H+ + phosphate + Sulfite + Oxidized thioredoxin in the cytoplasm. AMP,sulfite:thioredoxin-disulfide oxidoreductase(adenosine-5-phosphosulfate-forming) (EC 1.8.4.10), encoded by PMI_RS11075 and unknown gene.
- H+ + NADPH + Oxidized thioredoxin <-> NADP+ + Reduced thioredoxin in the cytoplasm. Thioredoxin reductase (EC 1.8.1.9), encoded by trxB [PMI_RS03420].

Genes: metC, 529507.6.2195_12.peg, PMI_RS00350, bcp, PMI_RS14450, trxB, PMI_RS14995, PMI_RS11075, cysD, cysN, 529507.6.2196_14.peg, 529507.6.2197_15.peg, glpE

Subsystem: Sulfur metabolism